Pyruvate metabolism in Senegalimassilia anaerobia JC110 type strain JC110
Subsystem of EMBL GEMs Senegalimassilia anaerobia JC110 type strain JC110, a genome-scale metabolic model of Senegalimassilia anaerobia JC110 type strain JC110. It holds 5 reactions and 3 genes.
The model file names no subsystems; reactions are grouped by the subsystem or pathway that their identifiers have in BiGG, VMH, KEGG or MetaCyc, so a group may be only a fragment of its pathway.

1. Acetate kinase, EC 2.7.2.15
   Acetate + ATP <=> Acetyl phosphate + ADP  (cytosol)
   Genes: SFHG_RS03845

2. Phosphotransacetylase, EC 2.3.1.8
   Acetyl-CoA + Phosphate <=> Acetyl phosphate + CoA  (cytosol)
   Genes: pta

3. Aldose reductase (acetol)
   Acetol + H+ + NADPH => (S)-Propane-1,2-diol + NADP+  (cytosol)

4. Oxaloacetate decarboxylase, EC 4.1.1.3
   H+ + Oxaloacetate => CO2 + Pyruvate  (cytosol)
   Genes: accB

5. Succinyl-CoA:acetate CoA transferase, EC 2.8.3.18
   Acetate + Succinyl-CoA <=> Acetyl-CoA + Succinate  (cytosol)